AGORA2 Escherichia coli DEC14C: genome-scale metabolic model of Escherichia coli DEC14C (version 2.01)
AGORA2 reconstructs the metabolism of human-associated microbes: drafts from KBase/ModelSEED refined with the DEMETER pipeline (Heinken et al. 2023, PMID 36658342).

The model has 3593 reactions, 3116 metabolites and 1368 genes. Metabolites by compartment: cytosol 1998, extracellular space 559, periplasm 559.

Subsystems (reactions, genes):
- Transport, periplasmatic: 1148, 0
- Exchange/demand reaction: 579, 111
- Glycerophospholipid metabolism: 204, 71
- Drug metabolism: 183, 3
- Fatty acid synthesis: 132, 11
- Nucleotide interconversion: 86, 75
- Arginine and proline metabolism: 43, 64
- Cell wall biosynthesis: 39, 37
- Reactions with no subsystem: 39, 16
- Glycolysis/gluconeogenesis: 38, 68
- Pyruvate metabolism: 36, 70
- Xenobiotics metabolism: 34, 38
- Phenylalanine metabolism: 33, 39
- Fructose and mannose metabolism: 33, 54
- Valine, leucine, and isoleucine metabolism: 32, 41
- Pentose and glucuronate interconversions: 32, 47
- Pentose phosphate pathway: 31, 38
- Lipopolysaccharide biosynthesis: 31, 29
- Methionine and cysteine metabolism: 29, 41
- Folate metabolism: 29, 33
- Ubiquinone and other terpenoid-quinone biosynthesis: 28, 17
- Starch and sucrose metabolism: 27, 32
- Citric acid cycle: 26, 37
- Flavonoid, isoflavonoid, and polyphenol metabolism: 23, 21
- Pyrimidine synthesis: 23, 21
- Glyoxylate and dicarboxylate metabolism: 21, 41
- Lysine metabolism: 21, 24
- Fatty acid oxidation: 21, 21
- Vitamin B12 metabolism: 21, 14
- Glycine, serine, alanine, and threonine metabolism: 21, 36
- Terpenoid backbone biosynthesis: 20, 16
- Biotin metabolism: 19, 13
- NAD metabolism: 19, 26
- Tryptophan metabolism: 18, 28
- Peptide metabolism: 18, 10
- Propanoate metabolism: 17, 32
- Tyrosine metabolism: 17, 31
- Purine catabolism: 17, 25
- Aminosugar metabolism: 17, 32
- Galactose metabolism: 17, 25
- Pyrimidine catabolism: 16, 18
- Histidine metabolism: 16, 19
- Miscellaneous: 15, 29
- Thiamine metabolism: 15, 21
- Vitamin B6 metabolism: 14, 18
- Vitamin B2 metabolism: 14, 17
- Glutamate metabolism: 13, 21
- Purine synthesis: 13, 14
- CoA synthesis: 12, 11
- Sulfur metabolism: 12, 20
- Alanine and aspartate metabolism: 12, 20
- Glutathione metabolism: 11, 22
- Inositol phosphate metabolism: 11, 10
- Sphingolipid metabolism: 10, 6
- Butanoate metabolism: 9, 10
- Urea cycle: 9, 21
- Heme synthesis: 9, 10
- Ascorbate and aldarate metabolism: 8, 12
- Beta-alanine metabolism: 8, 18
- Plant polysaccharide degradation: 7, 7
- Nitrogen metabolism: 7, 6
- Aminobenzoate degradation: 6, 7
- Bile acid metabolism: 6, 2
- Nucleotide sugar metabolism: 6, 11
- N-glycan degradation: 6, 5
- Vitamin A metabolism: 6, 11
- Methane metabolism: 5, 6
- Others: 5, 7
- O-glycan degradation: 5, 2
- Unassigned: 5, 9
- Nucleotide salvage pathway: 4, 6
- Phenylpropanoid biosynthesis: 4, 2
- Cholesterol metabolism: 4, 3
- Squalene and cholesterol synthesis: 4, 7
- Geraniol degradation: 4, 9
- Fluorobenzoate degradation: 3, 1
- Benzoate degradation: 3, 2
- Steroid metabolism: 3, 5
- Tetrahydrobiopterin metabolism: 3, 2
- Fatty acid biosynthesis: 3, 2
- Taurine and hypotaurine metabolism: 3, 8
- ROS detoxification: 3, 9
- Zeatin biosynthesis: 2, 2
- Toluene degradation: 2, 3
- Oxidative phosphorylation: 2, 3
- Biosynthesis of siderophore group nonribosomal peptides: 2, 2
- Primary amine metabolism: 2, 3
- Diterpenoid biosynthesis: 2, 1
- tRNA Charging: 2, 3
- Bile acid synthesis: 2, 9
- Histone phosphorylation: 2, 5
- Limonene and pinene degradation: 2, 3
- Naphthalene degradation: 2, 4
- CoA catabolism: 2, 3
- Carbon fixation pathways in prokaryotes: 1, 4
- Glycine, serine and threonine metabolism: 1, 1
- Ether lipid metabolism: 1, 1
- Transport, extracellular: 1, 0
- C5-branched dibasic acid metabolism: 1, 2
- Nicotine degradation: 1, 1
- Heparan sulfate degradation: 1, 1
- Glycosphingolipid metabolism: 1, 1
- Arachidonic acid metabolism: 1, 2
- D-Arginine and D-ornithine metabolism: 1, 2
- Cyanoamino acid metabolism: 1, 1
- Lipoate metabolism: 1, 2
- Carbon fixation in photosynthetic organisms: 1, 1
- Isoquinoline alkaloid biosynthesis: 1, 1
- Selenoamino acid metabolism: 1, 3